763034.3 (emmamglass/ProbioticsAndWomensHealth): Monoterpenoid biosynthesis
Organism: Bacteroides fluxus YIT 12057
3 reactions and 1 gene.
The model file names no subsystems; reactions are grouped by the subsystem or pathway that their identifiers have in BiGG, VMH, KEGG or MetaCyc, so a group may be only a fragment of its pathway.

reaction | equation | compartment | EC | gene rule | PMID
rxn01786_c: (-)-Limonene,NADPH:oxygen oxidoreductase (6-hydroxylating) | Limonene + NADPH + O2 + H+ => (-)-trans-Carveol + H2O + NADP | cytosol | 1.14.13.48 | ag:AAC25032 | -
rxn19263_c: Carveol Dehydrogenase | NADP + (-)-trans-Carveol <=> Carvol + NADPH + H+ | cytosol | 1.1.1.243 | ag:AAC25032 | -
rxn01788_c: (-)-Limonene,NADPH:oxygen oxidoreductase (7-hydroxylating) | NADPH + O2 + H+ + Limonene => Perillyl alcohol + H2O + NADP | cytosol | 1.14.13.49 | ag:AAC25032 | -